One subsystem of AGORA2 Clostridium culturomicsense CL 6, a genome-scale metabolic model of Clostridium culturomicsense CL 6, version 2.01: 5 reactions and 10 genes.

reaction | equation | compartment | EC | gene rule | PMID
UTP-Glucose-1-Phosphate Uridylyltransferase | D-Glucose 1-phosphate + H+ + UTP <-> Diphosphate + UDPglucose | cytosol | 2.7.7.9 | Clostridium_culturomicsense_CL_6.RAST.CDS.3946 | -
UDPglucose 4-Epimerase | UDPglucose <-> UDP-D-galactose(2-) | cytosol | 5.1.3.2 | Clostridium_culturomicsense_CL_6.RAST.CDS.2194 | -
Galactose-1-Phosphate Uridylyltransferase | D-galactopyranose 1-phosphate + H+ + UTP <-> Diphosphate + UDP-D-galactose(2-) | cytosol | 2.7.7.10, 2.7.7.64 | Clostridium_culturomicsense_CL_6.RAST.CDS.2452 | -
b-galactosidase | H2O + Lactose -> D-Galactose + D-glucose | cytosol | 3.2.1.23 | Clostridium_culturomicsense_CL_6.RAST.CDS.1518 or Clostridium_culturomicsense_CL_6.RAST.CDS.2710 or Clostridium_culturomicsense_CL_6.RAST.CDS.2692 or Clostridium_culturomicsense_CL_6.RAST.CDS.567 or Clostridium_culturomicsense_CL_6.RAST.CDS.1517 or Clostridium_culturomicsense_CL_6.RAST.CDS.1545 | -
Galactokinase | ATP + D-Galactose -> ADP + D-galactopyranose 1-phosphate + H+ | cytosol | 2.7.1.6 | Clostridium_culturomicsense_CL_6.RAST.CDS.2451 | -

Genes: Clostridium_culturomicsense_CL_6.RAST.CDS.2451, Clostridium_culturomicsense_CL_6.RAST.CDS.2452, Clostridium_culturomicsense_CL_6.RAST.CDS.3946, Clostridium_culturomicsense_CL_6.RAST.CDS.1518, Clostridium_culturomicsense_CL_6.RAST.CDS.2710, Clostridium_culturomicsense_CL_6.RAST.CDS.2692, Clostridium_culturomicsense_CL_6.RAST.CDS.567, Clostridium_culturomicsense_CL_6.RAST.CDS.1517, Clostridium_culturomicsense_CL_6.RAST.CDS.1545, Clostridium_culturomicsense_CL_6.RAST.CDS.2194

Subsystem: Galactose metabolism